Nucleotide interconversion in Escherichia coli DEC3E
Subsystem of AGORA2 Escherichia coli DEC3E, a genome-scale metabolic model of Escherichia coli DEC3E, version 2.01. It holds 85 reactions and 74 genes.

1. 2,3-Cyclic UMP 3-nucleotidohydrolase (23PDE2), EC 3.1.4.16
   2,3-cyclic UMP(1-) + H2O → 3-UMP(2-) + H+  (cytosol)
   Genes: BC54_RS01090

2. 2,3-Cyclic CMP 3-nucleotidohydrolase (23PDE4), EC 3.1.4.16
   2,3-Cyclic CMP + H2O → 3-cmp + H+  (cytosol)
   Genes: BC54_RS01090

3. 2,3-Cyclic AMP 3-nucleotidohydrolase (23PDE7), EC 3.1.4.16
   2,3-Cyclic AMP + H2O → 3-AMP(2-) + H+  (cytosol)
   Genes: BC54_RS01090

4. 2,3-Cyclic GMP 3-nucleotidohydrolase (23PDE9), EC 3.1.4.16
   2,3-Cyclic GMP + H2O → 3-GMP + H+  (cytosol)
   Genes: BC54_RS01090

5. Adenylate Kinase (ADK1), EC 2.7.4.3
   AMP + ATP ⇌ 2 ADP  (cytosol)
   Genes: 868147.3.668_17.peg

6. adenylate kinase (Inorganic triphosphate) (ADK2), EC 2.7.4.3
   AMP + triphosphate(5-) ⇌ ADP + Diphosphate  (cytosol)
   Genes: WP_001220233.1 or BC54_RS22125

7. Adentylate Kinase (GTP) (ADK3), EC 2.7.4.10, 2.7.4.4
   AMP + GTP ⇌ ADP + GDP  (cytosol)
   Genes: 868147.3.668_17.peg

8. Adenylate Cyclase (ADNCYC), EC 4.6.1.1
   ATP → 3,5-cyclic AMP(1-) + Diphosphate  (cytosol)
   Genes: (BC54_RS06700 or BC54_RS02800 or WP_001414367.1 or WP_000281680.1) or (WP_000281680.1 or BC54_RS02800 or WP_001414367.1 or BC54_RS06700)

9. 3, 5-Cyclic-Nucleotide Phosphodiesterase (PDE1), EC 3.1.4.17, 3.1.4.53
   3,5-cyclic AMP(1-) + H2O → AMP + H+  (cytosol)
   Genes: BC54_RS06780

10. ADPribose Diphosphatase (ADPRDP), EC 3.6.1.13
   ADPribose + H2O → AMP + 2 H+ + alpha-D-Ribose 5-phosphate  (cytosol)
   Genes: WP_000917117.1 or BC54_RS06770

11. AMP nucleosidase (AMPN), EC 3.2.2.4
   AMP + H2O → Adenine + alpha-D-Ribose 5-phosphate  (cytosol)
   Genes: BC54_RS12625 or WP_001060244.1

12. adenine deaminase (ADD), EC 3.5.4.2
   Adenine + H2O + H+ → Hypoxanthine + Ammonium  (cytosol)
   Genes: WP_001065705.1 or BC54_RS03520

13. hypoxanthine dehydrogenase (HXAND), EC 1.17.1.4
   H2O + Hypoxanthine + NAD+ → H+ + NADH + Xanthine  (cytosol)
   Genes: BC54_RS23085 or BC54_RS07625 or BC54_RS07620 or BC54_RS07615

14. Purine-Nucleoside Phosphorylase (Xanthosine) (PUNP7), EC 2.4.2.-, 2.4.2.1
   phosphate + xanthosine ⇌ alpha-D-Ribose 1-phosphate + Xanthine  (cytosol)
   Genes: BC54_RS24655 or WP_000224877.1

15. Purine-Nucleoside Phosphorylase (Adenosine) (PUNP1), EC 2.4.2.1
   Adenosine + phosphate ⇌ Adenine + alpha-D-Ribose 1-phosphate  (cytosol)
   Genes: BC54_RS24655 or WP_000224877.1

16. Ap4A hydrolase (AP4AH), EC 3.6.1.41
   P(1),P(4)-bis(5-adenosyl) tetraphosphate(4-) + H2O → 2 ADP + 2 H+  (cytosol)
   Genes: BC54_RS24325

17. 3, 5-Bisphosphate Nucleotidase (BPNT), EC 3.1.3.7, 3.1.3.97
   H2O + adenosine 3,5-bismonophosphate(4-) → AMP + phosphate  (cytosol)
   Genes: BC54_RS01085

18. 3,5-Cyclic-nucleotide 5-nucleotidohydrolase (CNNH)
   3,5-Cyclic nucleotide + H2O ⇌ Nucleoside 5-phosphate  (cytosol)
   Genes: BC54_RS06780

19. ATPcytidine 5-Phosphotransferase (CYTDK1), EC 2.7.1.213, 2.7.1.48
   ATP + Cytidine → ADP + CMP + H+  (cytosol)
   Genes: BC54_RS12050 or WP_001295424.1 or (WP_000808390.1 or BC54_RS07995)

20. cytidine kinase (GTP) (CYTDK2), EC 2.7.1.213, 2.7.1.48
   Cytidine + GTP → CMP + GDP + H+  (cytosol)
   Genes: BC54_RS12050 or WP_001295424.1 or (WP_000808390.1 or BC54_RS07995)

21. Cytidylate Kinase (CMP) (CYTK1), EC 2.7.4.14, 2.7.4.25
   ATP + CMP ⇌ ADP + CDP  (cytosol)
   Genes: WP_000125016.1 or BC54_RS19485

22. adenylate kinase (CTP) (ADK5)
   AMP + CTP ⇌ ADP + CDP  (cytosol)
   Genes: 868147.3.668_17.peg

23. Nucleoside-Diphosphate Kinase (ATP:CDP) (NDPK3), EC 2.7.4.6
   ATP + CDP ⇌ ADP + CTP  (cytosol)
   Genes: BC54_RS09415 or WP_000963837.1

24. dCTP deaminase (DCTPD2), EC 3.5.4.13
   CTP + H2O + H+ → Ammonium + UTP  (cytosol)
   Genes: WP_001234777.1 or BC54_RS12055

25. CTP Synthase (NH3) (CTPS1), EC 6.3.4.2
   ATP + Ammonium + UTP → ADP + CTP + 2 H+ + phosphate  (cytosol)
   Genes: BC54_RS08110 or (BC54_RS06115 or WP_000207678.1)

26. ribonucleoside-triphosphate reductase (CTP) (RNTR3), EC 1.17.4.2
   CTP + Reduced thioredoxin → dCTP + H2O + Oxidized thioredoxin  (cytosol)
   Genes: BC54_RS00975

27. adenylate kinase (dCTP) (ADK8)
   AMP + dCTP ⇌ ADP + dCDP  (cytosol)
   Genes: 868147.3.668_17.peg

28. Cytidylate Kinase (dCMP) (CYTK2), EC 2.7.4.13, 2.7.4.14, 2.7.4.25
   ATP + dCMP ⇌ ADP + dCDP  (cytosol)
   Genes: WP_000125016.1 or BC54_RS19485

29. Nucleoside-Diphosphate Kinase (ATP:dCDP) (NDPK7), EC 2.7.4.6
   ATP + dCDP ⇌ ADP + dCTP  (cytosol)
   Genes: BC54_RS09415 or WP_000963837.1

30. dCTP deaminase (DCTPD), EC 3.5.4.13
   dCTP + H2O + H+ → dUTP + Ammonium  (cytosol)
   Genes: BC54_RS12055 or WP_001234777.1

31. adenylate kinase (dUTP) (ADK11)
   AMP + dUTP ⇌ ADP + dUDP  (cytosol)
   Genes: 868147.3.668_17.peg

32. Nucleoside-Diphosphate Kinase (ATP:dUDP) (NDPK6), EC 2.7.4.6
   ATP + dUDP ⇌ ADP + dUTP  (cytosol)
   Genes: BC54_RS09415 or WP_000963837.1

33. ATP:dUMP Phosphotransferase (URIDK3), EC 3.2.1.18
   ATP + dUMP ⇌ ADP + dUDP  (cytosol)
   Genes: BC54_RS03770 or WP_001301691.1 or BC54_RS01660

34. UTPcytidine 5-phosphotransferase (CYTDK4), EC 2.7.1.48
   Cytidine + UTP → CMP + H+ + UDP  (cytosol)
   Genes: BC54_RS12050 or WP_001295424.1 or (WP_000808390.1 or BC54_RS07995)

35. Nucleoside-Diphosphate Kinase (ATP:UDP) (NDPK2), EC 2.7.4.6
   ATP + UDP ⇌ ADP + UTP  (cytosol)
   Genes: 868147.3.3583_16.peg

36. ribonucleoside-triphosphate reductase (UTP) (RNTR4), EC 1.17.4.2
   Reduced thioredoxin + UTP → dUTP + H2O + Oxidized thioredoxin  (cytosol)
   Genes: BC54_RS00975

37. Uridine triphosphate:AMP phosphotransferase (UTPATPT), EC 2.7.4.10
   AMP + UTP ⇌ ADP + UDP  (cytosol)
   Genes: 868147.3.668_17.peg

38. Ribonucleoside-Diphosphate Reductase (CDP) (RNDR3), EC 1.17.4.1
   CDP + Reduced thioredoxin → dCDP + H2O + Oxidized thioredoxin  (cytosol)
   Genes: BC54_RS10750 or (BC54_RS08625 and BC54_RS08630 and BC54_RS08620) or BC54_RS10755

39. Deoxyguanylate Kinase (dGMP:ATP) (DGK1), EC 2.7.4.12, 2.7.4.13, 2.7.4.8
   ATP + dGMP ⇌ ADP + dGDP  (cytosol)
   Genes: (WP_001301691.1 or BC54_RS01660 or BC54_RS03770) or (BC54_RS01660 or WP_001301691.1 or BC54_RS03770)

40. adenylate kinase (dGTP) (ADK9)
   AMP + dGTP ⇌ ADP + dGDP  (cytosol)
   Genes: 868147.3.668_17.peg

41. Nucleoside-Diphosphate Kinase (ATP:dGDP) (NDPK5), EC 2.7.4.6
   ATP + dGDP ⇌ ADP + dGTP  (cytosol)
   Genes: BC54_RS09415 or WP_000963837.1

42. Deoxyuridine Kinase (ATP:Deoxyuridine) (DURIK1), EC 2.7.1.145, 2.7.1.21
   ATP + Deoxyuridine → ADP + dUMP + H+  (cytosol)
   Genes: (WP_000068079.1 or BC54_RS16930) or WP_001173673.1

43. Thymidylate Synthase (TMDS), EC 2.1.1.45
   dUMP + 5,10-Methylenetetrahydrofolate → 7,8-Dihydrofolate + dTMP  (cytosol)
   Genes: 868147.3.3939_20.peg

44. DTMP Kinase (DTMPK), EC 2.7.4.12, 2.7.4.13, 2.7.4.9
   ATP + dTMP → ADP + dTDP  (cytosol)
   Genes: BC54_RS17915 or WP_001256997.1

45. adenylate kinase (dTTP) (ADK10)
   AMP + dTTP ⇌ ADP + dTDP  (cytosol)
   Genes: 868147.3.668_17.peg

46. Nucleoside-Diphosphate Kinase (ATP:dTDP) (NDPK4), EC 2.7.4.6
   ATP + dTDP ⇌ ADP + dTTP  (cytosol)
   Genes: BC54_RS09415 or WP_000963837.1

47. Deoxyuridine Phosphorylase (DURIPP), EC 2.4.2.1, 2.4.2.2, 2.4.2.3, 2.4.2.4
   Deoxyuridine + phosphate ⇌ 2-Deoxy-D-ribose 1-phosphate + uracil  (cytosol)
   Genes: BC54_RS24655 or WP_000224877.1

48. guanosine-5-triphosphate,3-diphosphate diphosphatase (GTPDPDP), EC 3.6.1.40
   Guanosine 3-diphosphate 5-triphosphate + H2O → H+ + phosphate + Guanosine 3,5-bis(diphosphate)  (cytosol)
   Genes: BC54_RS02950 or WP_001295254.1

49. guanosine-3,5-bis(diphosphate) 3-diphosphatase (PPGPPDP), EC 3.1.7.2
   H2O + Guanosine 3,5-bis(diphosphate) → GDP + Diphosphate  (cytosol)
   Genes: BC54_RS03760 or BC54_RS08090

50. Inosine hydrolase (INSH), EC 3.2.2.8
   H2O + Inosine → Hypoxanthine + D-ribose  (cytosol)
   Genes: BC54_RS11065 or BC54_RS24430

51. Nucleoside-Diphosphate Kinase (ATP:GDP) (NDPK1), EC 2.7.4.6
   ATP + GDP ⇌ ADP + GTP  (cytosol)
   Genes: BC54_RS09415 or WP_000963837.1

52. Nucleoside-Diphosphate Kinase (ATP:DIDP) (NDPK10), EC 2.7.4.6
   ATP + dIDP ⇌ ADP + dITP(4-)  (cytosol)
   Genes: WP_000963837.1

53. ATP:nucleoside-phosphate phosphotransferase (NPPH)
   ATP + Nucleoside phosphate ⇌ ADP + Nucleoside diphosphate  (cytosol)
   Genes: BC54_RS01660 or WP_001301691.1 or BC54_RS03770

54. 5-Nucleotidase (dAMP) (NTD6), EC 3.1.3.5, 3.1.3.89
   dAMP(2-) + H2O → 2-deoxyadenosine + phosphate  (cytosol)
   Genes: BC54_RS22095

55. Deoxyadenosine Deaminase (DADA), EC 3.5.4.4
   2-deoxyadenosine + H2O + H+ → Deoxyinosine + Ammonium  (cytosol)
   Genes: WP_000567512.1 or BC54_RS14740

56. 5-Nucleotidase (AMP) (NTD7), EC 3.1.3.5
   AMP + H2O → Adenosine + phosphate  (cytosol)
   Genes: BC54_RS22095

57. Adenosine Kinase (ADNK1), EC 2.7.1.20, 2.7.1.74
   Adenosine + ATP → ADP + AMP + H+  (cytosol)
   Genes: BC54_RS24080 or WP_001269520.1

58. 5-Nucleotidase (dGMP) (NTD8), EC 3.1.3.5, 3.1.3.89
   dGMP + H2O → Deoxyguanosine + phosphate  (cytosol)
   Genes: BC54_RS22095

59. 3, 5-Cyclic-Nucleotide Phosphodiesterase (PDE4), EC 3.1.4.17, 3.1.4.35
   3,5-cyclic GMP(1-) + H2O → GMP + H+  (cytosol)
   Genes: BC54_RS06780

60. Guanylate Kinase (GMP:ATP) (GK1), EC 2.7.4.8
   ATP + GMP ⇌ ADP + GDP  (cytosol)
   Genes: (WP_001301691.1 or BC54_RS01660 or BC54_RS03770) or (BC54_RS03770 or WP_001301691.1 or BC54_RS01660)

61. guanylate kinase (GMPdATP) (GK2), EC 2.7.4.8
   dATP + GMP ⇌ dADP + GDP  (cytosol)
   Genes: BC54_RS03770 or WP_001301691.1 or BC54_RS01660

62. adenylate kinase (dATP) (ADK7)
   AMP + dATP ⇌ ADP + dADP  (cytosol)
   Genes: 868147.3.668_17.peg

63. Nucleoside-Diphosphate Kinase (ATP:dADP) (NDPK8), EC 2.7.4.6
   ATP + dADP ⇌ ADP + dATP  (cytosol)
   Genes: BC54_RS09415 or WP_000963837.1

64. ATP:AMP Phosphotransferase Ec:2.7.4.11 (r0345)
   ATP + dAMP(2-) ⇌ ADP + dADP  (cytosol)
   Genes: BC54_RS22125 or WP_001220233.1

65. GMP Reductase (GMPR), EC 1.7.1.7
   GMP + 2 H+ + NADPH → IMP + NADP+ + Ammonium  (cytosol)
   Genes: 868147.3.224.peg or 868147.3.225.peg

66. Adenylosuccinate Synthase (ADSS), EC 6.3.4.4
   L-aspartate + GTP + IMP → N6-(1,2-Dicarboxyethyl)-AMP + GDP + 2 H+ + phosphate  (cytosol)
   Genes: 868147.3.5378.peg or 868147.3.5379.peg

67. IMP Dehydrogenase (IMPD), EC 1.1.1.205
   H2O + IMP + NAD+ → H+ + NADH + Xanthosine 5-phosphate  (cytosol)
   Genes: 868147.3.3572_19.peg

68. GMP Synthase (GMPS2), EC 6.3.5.2
   ATP + L-glutamine + H2O + Xanthosine 5-phosphate → AMP + L-glutamate + GMP + 2 H+ + Diphosphate  (cytosol)
   Genes: 868147.3.3573_17.peg

69. 5-Nucleotidase (GMP) (NTD9), EC 3.1.3.5
   GMP + H2O → Guanosine + phosphate  (cytosol)
   Genes: BC54_RS22095

70. Guanosine ribohydrolase (GNNUC), EC 3.2.2.1
   Guanosine + H2O → Guanine + D-ribose  (cytosol)
   Genes: BC54_RS24430 or BC54_RS11065

71. guanosine kinase (GSNK), EC 2.7.1.73
   ATP + Guanosine → ADP + GMP + H+  (cytosol)
   Genes: BC54_RS22110

72. Guanosine Aminohydrolase (r1384), EC 3.5.4.15
   Guanosine + H2O + H+ ⇌ Ammonium + xanthosine  (cytosol)
   Genes: BC54_RS12245

73. Xanthosine hydrolase (XTSNH), EC 3.2.2.8
   H2O + xanthosine → D-ribose + Xanthine  (cytosol)
   Genes: BC54_RS24430 or BC54_RS11065

74. 5-Nucleotidase (XMP) (NTD10), EC 3.1.3.5
   H2O + Xanthosine 5-phosphate → phosphate + xanthosine  (cytosol)
   Genes: BC54_RS22095

75. Ribonucleoside-Diphosphate Reductase (ADP) (RNDR1), EC 1.17.4.1
   ADP + Reduced thioredoxin → dADP + H2O + Oxidized thioredoxin  (cytosol)
   Genes: BC54_RS10750 or (BC54_RS08625 and BC54_RS08620 and BC54_RS08630) or BC54_RS10755

76. Ribonucleoside-Diphosphate Reductase (GDP) (RNDR2), EC 1.17.4.1
   GDP + Reduced thioredoxin → dGDP + H2O + Oxidized thioredoxin  (cytosol)
   Genes: BC54_RS10750 or (BC54_RS08625 and BC54_RS08620 and BC54_RS08630) or BC54_RS10755

77. Ribonucleoside-Diphosphate Reductase (UDP) (RNDR4), EC 1.17.4.1
   Reduced thioredoxin + UDP → dUDP + H2O + Oxidized thioredoxin  (cytosol)
   Genes: BC54_RS10750 or (BC54_RS08625 and BC54_RS08620 and BC54_RS08630) or BC54_RS10755

78. ribonucleoside-triphosphate reductase (ATP) (RNTR1), EC 1.17.4.2
   ATP + Reduced thioredoxin → dATP + H2O + Oxidized thioredoxin  (cytosol)
   Genes: BC54_RS00975

79. ribonucleoside-triphosphate reductase (GTP) (RNTR2), EC 1.17.4.2
   GTP + Reduced thioredoxin → dGTP + H2O + Oxidized thioredoxin  (cytosol)
   Genes: BC54_RS00975

80. Sulfate Adenylyltransferase (SADT), EC 2.7.7.4
   ATP + H+ + sulfate → 5-adenylyl sulfate(2-) + Diphosphate  (cytosol)
   Genes: 868147.3.3853_9.peg or 868147.3.3854_10.peg

81. Adenylyl-Sulfate Kinase (ADSK), EC 2.7.1.25
   5-adenylyl sulfate(2-) + ATP → ADP + H+ + Phosphoadenosine phosphosulfate  (cytosol)
   Genes: 868147.3.3852.peg

82. Thymidine Kinase (ATP:Thymidine) (TMDK1), EC 2.7.1.145, 2.7.1.21
   ATP + Thymidine → ADP + dTMP + H+  (cytosol)
   Genes: (WP_000068079.1 or BC54_RS16930) or WP_001173673.1

83. UMP Kinase (UMPK), EC 2.7.4.14, 2.7.4.22, 2.7.4.4
   ATP + UMP ⇌ ADP + UDP  (cytosol)
   Genes: (WP_001220233.1 or BC54_RS22125) or (BC54_RS01660 or WP_001301691.1 or BC54_RS03770)

84. ITPcytidine 5-phosphotransferase (CYTDK3), EC 2.7.4.14
   Cytidine + ITP(3-) → CMP + H+ + IDP(3-)  (cytosol)
   Genes: (BC54_RS19485 or WP_000125016.1) or (WP_000808390.1 or BC54_RS07995)

85. Nucleoside-Diphosphate Kinase (ATP:IDP) (NDPK9), EC 2.7.4.6
   ATP + IDP(3-) ⇌ ADP + ITP(3-)  (cytosol)
   Genes: BC54_RS09415 or WP_000963837.1